One subsystem of 1496.2357.PATRIC.KEGGprot.bhi (csbl/cdifficile_diet_interactions), a genome-scale metabolic model of an organism or community that the file does not name: 19 reactions and 73 genes.
The model file names no subsystems; reactions are grouped by the subsystem or pathway that their identifiers have in BiGG, VMH, KEGG or MetaCyc, so a group may be only a fragment of its pathway.
Gene identifiers with a prefix, such as cdf:CD630_30640, appear to be sequence matches in KEGG and can belong to other species.

- ALPHA-D-GLUCOSE ⇌ D-Fructose in the cytosol. alpha-D-Glucose aldose-ketose-isomerase (EC 5.3.1.5), encoded by cdf:CD630_30640.
- Protein N-pros-phosphohistidine + D-Fructose ⇌ D-fructose-1-phosphate + Protein histidine in the cytosol. Protein-N(pai)-phosphohistidine:sugar N(pai)-phosphotransferase (EC 2.7.1.69), encoded by cdf:CD630_25660 or cdf:CD630_30150 or gwc:GWCH70_3394 or cdc:CD196_2124 or cdc:CD196_2334 or cdf:CD630_30140 or hli:HLI_15845 or roc:HF520_02025 or cdf:CD630_02060 or tep:TepRe1_2251 or lae:LBAT_0788 or pdc:CDIF630_03417 or bpu:BPUM_0217 or cdf:CD630_25670 or puf:UFO1_3332 or far:ABE41_017920 or pdc:CDIF630_03298 or cdf:CD630_31340 or cdc:CD196_2867.
- D-fructose-1-phosphate ⇌ D-Glyceraldehyde + Glycerone-phosphate in the cytosol. D-Fructose 1-phosphate D-glyceraldehyde-3-phosphate-lyase (EC 4.1.2.13), encoded by cdc:CD196_0388 or cdf:CD630_31350.
- L-Fuculose1-phosphate ⇌ L-Lactaldehyde + Glycerone-phosphate in the cytosol. L-Fuculose-1-Phosphate Lactaldehyde-Lyase (EC 4.1.2.17), encoded by cdf:CD630_22770 or cdf:CD630_00450.
- ATP + D-fructose-1-phosphate ⇌ ADP + H+ + D-fructose-1,6-bisphosphate in the cytosol. Fructose-1-Phosphate Kinase (EC 2.7.1.56), encoded by cdc:CD196_2125.
- beta-D-Mannose + Protein N-pros-phosphohistidine ⇌ D-mannose-6-phosphate + Protein histidine in the cytosol. Protein-N(pai)-phosphohistidine:sugar N(pai)-phosphotransferase (EC 2.7.1.69), encoded by lcs:LCBD_0389 or bcoa:BF29_3047 or cdf:CD630_30690 or cdf:CD630_32780 or cdf:CD630_32770 or bcl:ABC4073 or tto:Thethe_01739 or tep:TepRe1_1697 or cdc:CD196_0451 or cdf:CD630_10740 or pdc:CDIF630_03351 or lca:LSEI_2776 or cdf:CD630_30700 or abae:CL176_08740 or cdf:CD630_04930 or cdf:CD630_02840 or lzh:D1B17_12095 or cdf:CD630_30670 or cdf:CD630_04910.
- D-mannose-6-phosphate ⇌ 6-O-phosphonato-beta-D-fructofuranose in the cytosol. D-mannose-6-phosphate aldose-ketose-isomerase (EC 5.3.1.8), encoded by pyn:PNA2_1456 or cdf:CD630_24910.
- NAD + D-mannitol-1-phosphate ⇌ NADH + H+ + 6-O-phosphonato-beta-D-fructofuranose in the cytosol. D-Mannitol-1-Phosphate:Nad+ 5-Oxidoreductase (EC 1.1.1.140), encoded by cdf:CD630_23310.
- PPi + 6-O-phosphonato-beta-D-fructofuranose ⇌ Phosphate + H+ + 1,6-di-O-phosphonato-beta-D-fructofuranose in the cytosol. Diphosphate:Beta-D-Fructose-6-Phosphate 1-Phosphotransferase (EC 2.7.1.90), encoded by cdf:CD630_31100.
- ATP + D-Fructose ⇌ ADP + H+ + 6-O-phosphonato-beta-D-fructofuranose in the cytosol. ATP:D-fructose 6-phosphotransferase (EC 2.7.1.1, 2.7.1.4), encoded by cdf:CD630_18060.
- D-Mannose1-phosphate ⇌ D-mannose-6-phosphate in the cytosol. D-Mannose 6-phosphate 1,6-phosphomutase (EC 5.4.2.8), encoded by lmf:LMOf2365_1901.
- Sorbitol + Protein N-pros-phosphohistidine ⇌ D-mannitol-1-phosphate + Protein histidine in the cytosol. Protein-N(pai)-phosphohistidine:sugar N(pai)-phosphotransferase (EC 2.7.1.69), encoded by cdf:CD630_24140 or cdf:CD630_07640 or cdf:CD630_07670 or cdf:CD630_24180 or pdc:CDIF630_00883 or cdf:CD630_24170 or pdc:CDIF630_00884.
- NAD + D-mannitol-1-phosphate ⇌ NADH + H+ + D-fructose-6-phosphate in the cytosol. D-sorbitol-6-phosphate:NAD 2-oxidoreductase (EC 1.1.1.140), encoded by cdf:CD630_07680.
- D-Mannitol + Protein N-pros-phosphohistidine ⇌ 1-O-phosphonato-D-mannitol + Protein histidine in the cytosol. Protein-N(pai)-phosphohistidine:sugar N(pai)-phosphotransferase (EC 2.7.1.69), encoded by esx:ESOMN_v1c03080 or dat:HRM2_08670 or cdc:CD196_2177 or cdf:CD630_23320.
- L-Sorbose + Protein N-pros-phosphohistidine ⇌ L-Sorbose 1P + Protein histidine in the cytosol. Protein-N(pai)-phosphohistidine:sugar N(pai)-phosphotransferase (EC 2.7.1.69), encoded by cdy:F3K33_23370.
- Sorbitol + NAD ⇌ NADH + H+ + D-Fructose in the cytosol. D-Glucitol:NAD+ 2-oxidoreductase (EC 1.1.1.124, 1.1.1.138, 1.1.1.14), encoded by cdf:CD630_23240 or cdc:CD196_2134 or cdf:CD630_23230 or cdf:CD630_04900.
- D-Allose 6-phosphate ⇌ Allulose 6-phosphate in the cytosol. D-Allose-6-Phosphate Aldose-Ketose-Isomerase (EC 5.3.1.-), encoded by hor:Hore_17930 or cdf:CD630_23200 or cdf:CD630_34800.
- D-Mannose1-phosphate + GTP → PPi + GDP-mannose in the cytosol. Mannose-1-Phosphate Guanylyltransferase (EC 2.7.7.13), encoded by pyn:PNA2_1456 or ful:C4N20_04100 or cdf:CD630_27790.
- L-Fucose + NAD ⇌ L-Fucono-1,5-lactone + NADH + H+ in the cytosol. L-fucose:NAD+ 1-oxidoreductase (EC 1.1.1.122), encoded by rxy:Rxyl_3006.

Subsystem: Fructose and mannose metabolism